# Carbon metabolism - Gordonia sp. YC-JH1
KEGG pathway goc01200
Organism: Gordonia sp. YC-JH1 (Prokaryotes > Bacteria > Actinomycetota > Gordonia)
The steps and any description are KEGG's general ones. This genome's genes are matched to them by orthology.
Class: Pathway map

Carbon metabolism is the most basic aspect of life. This map presents an overall view of central carbon metabolism, where the number of carbons is shown for each compound denoted by a circle, excluding a cofactor (CoA, CoM, THF, or THMPT) that is replaced by an asterisk. The map contains carbon utilization pathways of glycolysis (map00010), pentose phosphate pathway (map00030), and citrate cycle (map00020), and six known carbon fixation pathways (map00710 and map00720) as well as some pathways of methane metabolism (map00680). The six carbon fixation pathways are: (1) reductive pentose phosphate cycle (Calvin cycle) in plants and cyanobacteria that perform oxygenic photosynthesis, (2) reductive citrate cycle in photosynthetic green sulfur bacteria and some chemolithoautotrophs, (3) 3-hydroxypropionate bi-cycle in photosynthetic green nonsulfur bacteria, two variants of 4-hydroxybutyrate pathways in Crenarchaeota called (4) hydroxypropionate-hydroxybutyrate cycle and (5) dicarboxylate-hydroxybutyrate cycle, and (6) reductive acetyl-CoA pathway in methanogenic bacteria.

## Glycolysis (Embden-Meyerhof pathway), glucose => pyruvate (module M00001, complete in this genome)
(1) alpha-D-Glucose => alpha-D-Glucose 6-phosphate. ATP + alpha-D-Glucose <=> ADP + alpha-D-Glucose 6-phosphate (R01786, EC 2.7.1.2). Catalysed by glucokinase: CXX93_10745. Alternatively: Polyphosphate + alpha-D-Glucose <=> Polyphosphate + alpha-D-Glucose 6-phosphate (R02189, EC 2.7.1.63). Catalysed by polyphosphate glucokinase: CXX93_13590.
(2) alpha-D-Glucose 6-phosphate <=> D-Fructose 6-phosphate (R13199, EC 5.3.1.9). Catalysed by glucose-6-phosphate isomerase: CXX93_18010.
(3) D-Fructose 6-phosphate => D-Fructose 1,6-bisphosphate. ATP + D-Fructose 6-phosphate <=> ADP + D-Fructose 1,6-bisphosphate (R00756, EC 2.7.1.11). Catalysed by ATP-dependent phosphofructokinase / diphosphate-dependent phosphofructokinase: CXX93_08795.
(4) D-Fructose 1,6-bisphosphate <=> Glycerone phosphate + D-Glyceraldehyde 3-phosphate (R01068, EC 4.1.2.13). Catalysed by fructose-bisphosphate aldolase, class II: CXX93_05630.
(5) Glycerone phosphate <=> D-Glyceraldehyde 3-phosphate. D-Glyceraldehyde 3-phosphate <=> Glycerone phosphate (R01015, EC 5.3.1.1). Catalysed by triosephosphate isomerase (TIM): CXX93_12945.
(6) D-Glyceraldehyde 3-phosphate <=> 3-Phospho-D-glyceroyl phosphate. D-Glyceraldehyde 3-phosphate + Orthophosphate + NAD+ <=> 3-Phospho-D-glyceroyl phosphate + NADH + H+ (R01061, EC 1.2.1.12). Catalysed by glyceraldehyde 3-phosphate dehydrogenase (phosphorylating): gap (CXX93_12955).
(7) 3-Phospho-D-glyceroyl phosphate <=> 3-Phospho-D-glycerate. ATP + 3-Phospho-D-glycerate <=> ADP + 3-Phospho-D-glyceroyl phosphate (R01512, EC 2.7.2.3). Catalysed by phosphoglycerate kinase: pgk (CXX93_12950).
(8) 3-Phospho-D-glycerate <=> 2-Phospho-D-glycerate. 2-Phospho-D-glycerate <=> 3-Phospho-D-glycerate (R01518, EC 5.4.2.11). Catalysed by 2,3-bisphosphoglycerate-dependent phosphoglycerate mutase: gpmA (CXX93_00225).
(9) 2-Phospho-D-glycerate <=> Phosphoenolpyruvate. 2-Phospho-D-glycerate <=> Phosphoenolpyruvate + H2O (R00658, EC 4.2.1.11). Catalysed by enolase 1/2/3: CXX93_17090.
(10) Phosphoenolpyruvate => Pyruvate. ATP + Pyruvate <=> ADP + Phosphoenolpyruvate (R00200, EC 2.7.1.40). Catalysed by pyruvate kinase: pyk (CXX93_11175).

## Citrate cycle (TCA cycle, Krebs cycle) (module M00009, complete in this genome)
(1) Acetyl-CoA + Oxaloacetate <=> Citrate. Citrate + CoA <=> Acetyl-CoA + H2O + Oxaloacetate (R00351, EC 2.3.3.1, 2.3.3.5). Catalysed by citrate synthase: CXX93_16210, CXX93_16215, CXX93_18155; 2-methylcitrate synthase: CXX93_15855.
(2) Citrate => Isocitrate. Citrate <=> cis-Aconitate + H2O (R01325, EC 4.2.1.3). Catalysed by aconitate hydratase A / 2-methylisocitrate dehydratase: acnA (CXX93_12735). Then: Isocitrate <=> cis-Aconitate + H2O (R01900, EC 4.2.1.3). Catalysed by aconitate hydratase A / 2-methylisocitrate dehydratase: acnA. Alternatively: Citrate <=> Isocitrate (R01324, EC 4.2.1.3). Catalysed by aconitate hydratase A / 2-methylisocitrate dehydratase: acnA.
(3) Isocitrate => 2-Oxoglutarate. Isocitrate + NADP+ <=> Oxalosuccinate + NADPH + H+ (R01899, EC 1.1.1.42). Catalysed by isocitrate dehydrogenase: CXX93_14875, CXX93_16160. Then: Oxalosuccinate <=> 2-Oxoglutarate + CO2 (R00268, EC 1.1.1.42). Catalysed by isocitrate dehydrogenase: CXX93_14875, CXX93_16160. Alternatively: Isocitrate + NADP+ <=> 2-Oxoglutarate + CO2 + NADPH + H+ (R00267, EC 1.1.1.42). Catalysed by isocitrate dehydrogenase: CXX93_14875, CXX93_16160.
(4) 2-Oxoglutarate + Enzyme N6-(lipoyl)lysine => [Dihydrolipoyllysine-residue succinyltransferase] S-succinyldihydrolipoyllysine. 2-Oxoglutarate + Thiamin diphosphate <=> 3-Carboxy-1-hydroxypropyl-ThPP + CO2 (R00621, EC 1.2.4.2). Catalysed by multifunctional 2-oxoglutarate metabolism enzyme: kgd (CXX93_15560). Then: 3-Carboxy-1-hydroxypropyl-ThPP + Enzyme N6-(lipoyl)lysine <=> [Dihydrolipoyllysine-residue succinyltransferase] S-succinyldihydrolipoyllysine + Thiamin diphosphate (R03316, EC 1.2.4.2). Catalysed by multifunctional 2-oxoglutarate metabolism enzyme: kgd. Alternatively: 2-Oxoglutarate + Enzyme N6-(lipoyl)lysine <=> [Dihydrolipoyllysine-residue succinyltransferase] S-succinyldihydrolipoyllysine + CO2 (R01700, EC 1.2.4.2). Catalysed by multifunctional 2-oxoglutarate metabolism enzyme: kgd.
(5) [Dihydrolipoyllysine-residue succinyltransferase] S-succinyldihydrolipoyllysine => Succinyl-CoA + Enzyme N6-(dihydrolipoyl)lysine. Succinyl-CoA + Enzyme N6-(dihydrolipoyl)lysine <=> CoA + [Dihydrolipoyllysine-residue succinyltransferase] S-succinyldihydrolipoyllysine (R02570, EC 2.3.1.61). Catalysed by multifunctional 2-oxoglutarate metabolism enzyme: kgd.
(6) Enzyme N6-(dihydrolipoyl)lysine => Enzyme N6-(lipoyl)lysine. Enzyme N6-(dihydrolipoyl)lysine + NAD+ <=> Enzyme N6-(lipoyl)lysine + NADH + H+ (R07618, EC 1.8.1.4). Catalysed by dihydrolipoyl dehydrogenase: lpdA (CXX93_00670).
(7) Succinyl-CoA <=> Succinate. ATP + Succinate + CoA <=> ADP + Orthophosphate + Succinyl-CoA (R00405, EC 6.2.1.5). Catalysed by succinyl-CoA synthetase alpha subunit: CXX93_17975; succinyl-CoA synthetase beta subunit: CXX93_17980.
(8) Succinate <=> Fumarate. Quinone + Succinate <=> Hydroquinone + Fumarate (R02164, EC 1.3.5.1). Catalysed by succinate dehydrogenase flavoprotein subunit: CXX93_16115; succinate dehydrogenase iron-sulfur subunit: CXX93_16120; succinate dehydrogenase cytochrome b subunit: sdhC (CXX93_16105); succinate dehydrogenase membrane anchor subunit: CXX93_16110.
(9) Fumarate <=> (S)-Malate. (S)-Malate <=> Fumarate + H2O (R01082, EC 4.2.1.2). Catalysed by fumarate hydratase, class I: CXX93_16895; fumarate hydratase, class II: aspA (CXX93_16900).
(10) (S)-Malate => Oxaloacetate. (S)-Malate + Quinone <=> Oxaloacetate + Hydroquinone (R00361, EC 1.1.5.4). Catalysed by malate dehydrogenase (quinone): CXX93_01150, mqo (CXX93_14185).

## Pentose phosphate pathway, non-oxidative phase, fructose-6P => ribose-5P (module M00007, complete in this genome)
(1) D-Fructose 6-phosphate + D-Glyceraldehyde 3-phosphate <=> D-Erythrose 4-phosphate + D-Xylulose 5-phosphate (R01067, EC 2.2.1.1). Catalysed by transketolase: CXX93_12890.
(2) D-Erythrose 4-phosphate + D-Fructose 6-phosphate <=> Sedoheptulose 7-phosphate + D-Glyceraldehyde 3-phosphate. Sedoheptulose 7-phosphate + D-Glyceraldehyde 3-phosphate <=> D-Erythrose 4-phosphate + D-Fructose 6-phosphate (R08575, EC 2.2.1.2). Catalysed by transaldolase: tal (CXX93_12895).
(3) Sedoheptulose 7-phosphate + D-Glyceraldehyde 3-phosphate <=> D-Ribose 5-phosphate + D-Xylulose 5-phosphate (R01641, EC 2.2.1.1). Catalysed by transketolase: CXX93_12890.
(4) D-Xylulose 5-phosphate <=> D-Ribulose 5-phosphate. D-Ribulose 5-phosphate <=> D-Xylulose 5-phosphate (R01529, EC 5.1.3.1). Catalysed by ribulose-phosphate 3-epimerase: rpe (CXX93_13010).
(5) D-Ribulose 5-phosphate <=> D-Ribose 5-phosphate. D-Ribose 5-phosphate <=> D-Ribulose 5-phosphate (R01056, EC 5.3.1.6). Catalysed by ribose 5-phosphate isomerase B: CXX93_14660.

## Methylcitrate cycle (module M00982, complete in this genome)
(1) Oxaloacetate + Propanoyl-CoA <=> 2-Methylcitrate. 2-Methylcitrate + CoA <=> Propanoyl-CoA + Oxaloacetate + H2O (R00931, EC 2.3.3.5). Catalysed by 2-methylcitrate synthase: CXX93_15855.
(2) 2-Methylcitrate => 2-Methyl-trans-aconitate. Reaction R11263. No gene is listed for this step.
(3) 2-Methyl-trans-aconitate => (Z)-But-2-ene-1,2,3-tricarboxylate. Reaction R11264. No gene is listed for this step.
- Alternative to steps 2-3: 2-Methylcitrate => (Z)-But-2-ene-1,2,3-tricarboxylate. 2-Methylcitrate <=> (Z)-But-2-ene-1,2,3-tricarboxylate + H2O (R04424, EC 4.2.1.79). Catalysed by 2-methylcitrate dehydratase: CXX93_15865.
(4) (Z)-But-2-ene-1,2,3-tricarboxylate <=> (2S,3R)-3-Hydroxybutane-1,2,3-tricarboxylate. (2S,3R)-3-Hydroxybutane-1,2,3-tricarboxylate <=> (Z)-But-2-ene-1,2,3-tricarboxylate + H2O (R04425, EC 4.2.1.99). Catalysed by aconitate hydratase A / 2-methylisocitrate dehydratase: acnA.
(5) (2S,3R)-3-Hydroxybutane-1,2,3-tricarboxylate <=> Succinate. (2S,3R)-3-Hydroxybutane-1,2,3-tricarboxylate <=> Pyruvate + Succinate (R00409, EC 4.1.3.30). Catalysed by isocitrate/methylisocitrate lyase: CXX93_00625.
(6) Succinate <=> Fumarate. Reaction R02164 (CXX93_16115, CXX93_16120, sdhC, CXX93_16110), as in step 8 of module M00009.
(7) Fumarate <=> (S)-Malate. Reaction R01082 (CXX93_16895, aspA), as in step 9 of module M00009.
(8) (S)-Malate => Oxaloacetate. Reaction R00361 (CXX93_01150, mqo), as in step 10 of module M00009.

## Glycine cleavage system (module M00621, complete in this genome)
(1) Glycine + Lipoylprotein <=> [Protein]-S8-aminomethyldihydrolipoyllysine + CO2 (R03425, EC 1.4.4.2). Catalysed by glycine cleavage system P protein (glycine dehydrogenase): CXX93_11900.
(2) [Protein]-S8-aminomethyldihydrolipoyllysine + Tetrahydrofolate <=> Dihydrolipoylprotein + 5,10-Methylenetetrahydrofolate + Ammonia (R04125, EC 2.1.2.10). Catalysed by glycine cleavage system T protein (aminomethyltransferase): gcvT (CXX93_10590).
(3) Dihydrolipoylprotein => Lipoylprotein. Dihydrolipoylprotein + NAD+ <=> Lipoylprotein + NADH + H+ (R03815, EC 1.8.1.4). Catalysed by dihydrolipoyl dehydrogenase: lpdA.
(4) From the substrate of step 2: Glycine + Tetrahydrofolate => Ammonia + 5,10-Methylenetetrahydrofolate. Glycine + Tetrahydrofolate + NAD+ <=> 5,10-Methylenetetrahydrofolate + Ammonia + CO2 + NADH + H+ (R01221, EC 1.4.1.27). Catalysed by glycine cleavage system P protein (glycine dehydrogenase): CXX93_11900; dihydrolipoyl dehydrogenase: lpdA; glycine cleavage system T protein (aminomethyltransferase): gcvT; glycine cleavage system H protein: gcvH (CXX93_11875).

## Serine biosynthesis, glycerate-3P => serine (module M00020, complete in this genome)
(1) 3-Phospho-D-glycerate => 3-Phosphonooxypyruvate. 3-Phospho-D-glycerate + NAD+ <=> 3-Phosphonooxypyruvate + NADH + H+ (R01513, EC 1.1.1.95). Catalysed by D-3-phosphoglycerate dehydrogenase / 2-oxoglutarate reductase: CXX93_08865.
(2) 3-Phosphonooxypyruvate => O-Phospho-L-serine. O-Phospho-L-serine + 2-Oxoglutarate <=> 3-Phosphonooxypyruvate + L-Glutamate (R04173, EC 2.6.1.52). Catalysed by phosphoserine aminotransferase: CXX93_18205.
(3) O-Phospho-L-serine => L-Serine. O-Phospho-L-serine + H2O <=> L-Serine + Orthophosphate (R00582, EC 3.1.3.3). Catalysed by phosphoserine phosphatase: serB (CXX93_08595).

## Propanoyl-CoA metabolism, propanoyl-CoA => succinyl-CoA (module M00741, complete in this genome)
(1) Propanoyl-CoA => (S)-Methylmalonyl-CoA. ATP + Propanoyl-CoA + HCO3- <=> ADP + Orthophosphate + (S)-Methylmalonyl-CoA (R01859, EC 6.4.1.3). Catalysed by acetyl-CoA/propionyl-CoA/long-chain acyl-CoA carboxylase, biotin carboxylase, biotin carboxyl carrier protein: CXX93_15820; acetyl-CoA/propionyl-CoA carboxylase carboxyl transferase subunit: CXX93_10310; propionyl-CoA/long-chain acyl-CoA carboxylase carboxyl transferase subunit: CXX93_15785; acyl-CoA carboxylase epsilon subunit: CXX93_15790.
(2) (S)-Methylmalonyl-CoA => (R)-Methylmalonyl-CoA. (R)-Methylmalonyl-CoA <=> (S)-Methylmalonyl-CoA (R02765, EC 5.1.99.1). Catalysed by methylmalonyl-CoA/ethylmalonyl-CoA epimerase: mce (CXX93_15305).
(3) (R)-Methylmalonyl-CoA <=> Succinyl-CoA (R00833, EC 5.4.99.2). Catalysed by methylmalonyl-CoA mutase: CXX93_12660, CXX93_12665.

## Cysteine biosynthesis, serine => cysteine (module M00021, complete in this genome)
(1) L-Serine => O-Acetyl-L-serine. L-Serine + Acetyl-CoA <=> O-Acetyl-L-serine + CoA (R00586, EC 2.3.1.30). Catalysed by serine O-acetyltransferase: cysE (CXX93_16380).
(2) O-Acetyl-L-serine + Hydrogen sulfide => L-Cysteine. O-Acetyl-L-serine + Hydrogen sulfide <=> L-Cysteine + Acetate (R00897, EC 2.5.1.47). Catalysed by cysteine synthase: CXX93_00060, CXX93_19030.

## Phosphate acetyltransferase-acetate kinase pathway, acetyl-CoA => acetate (module M00579, complete in this genome)
(1) Acetyl-CoA <=> Acetyl phosphate. Acetyl-CoA + Orthophosphate <=> CoA + Acetyl phosphate (R00230, EC 2.3.1.8). Catalysed by phosphate acetyltransferase: CXX93_01070.
(2) Acetyl phosphate <=> Acetate. ATP + Acetate <=> ADP + Acetyl phosphate (R00315, EC 2.7.2.1). Catalysed by acetate kinase: CXX93_01065.

## Reductive pentose phosphate cycle (Calvin cycle) (module M00165, partly present)
(1) CO2 + D-Ribulose 1,5-bisphosphate => 3-Phospho-D-glycerate. Reaction R00024. No gene is listed for this step.
(2) 3-Phospho-D-glycerate <=> 3-Phospho-D-glyceroyl phosphate. Reaction R01512 (pgk), as in step 7 of module M00001.
(3) 3-Phospho-D-glyceroyl phosphate <=> D-Glyceraldehyde 3-phosphate. Reaction R01061 (gap), as in step 6 of module M00001.
(4) D-Glyceraldehyde 3-phosphate <=> Glycerone phosphate. Reaction R01015 (CXX93_12945), as in step 5 of module M00001.
(5) D-Glyceraldehyde 3-phosphate + Glycerone phosphate <=> D-Fructose 1,6-bisphosphate. Reaction R01068 (CXX93_05630), as in step 4 of module M00001.
(6) D-Fructose 1,6-bisphosphate => D-Fructose 6-phosphate. D-Fructose 1,6-bisphosphate + H2O <=> D-Fructose 6-phosphate + Orthophosphate (R00762, EC 3.1.3.11). Catalysed by fructose-1,6-bisphosphatase II: glpX (CXX93_16570).
(7) D-Fructose 6-phosphate + D-Glyceraldehyde 3-phosphate <=> D-Erythrose 4-phosphate + D-Xylulose 5-phosphate. Reaction R01067 (CXX93_12890), as in step 1 of module M00007.
(8) D-Erythrose 4-phosphate + Glycerone phosphate => Sedoheptulose 1,7-bisphosphate. Sedoheptulose 1,7-bisphosphate <=> Glycerone phosphate + D-Erythrose 4-phosphate (R01829, EC 4.1.2.13). Catalysed by fructose-bisphosphate aldolase, class II: CXX93_05630.
(9) From the product of step 7: D-Erythrose 4-phosphate + D-Fructose 6-phosphate <=> Sedoheptulose 7-phosphate + D-Glyceraldehyde 3-phosphate. Reaction R08575 (tal), as in step 2 of module M00007.
(10) From the product of step 8: Sedoheptulose 1,7-bisphosphate => Sedoheptulose 7-phosphate. Reaction R01845. No gene is listed for this step.
(11) Sedoheptulose 7-phosphate + D-Glyceraldehyde 3-phosphate <=> D-Ribose 5-phosphate + D-Xylulose 5-phosphate. Reaction R01641 (CXX93_12890), as in step 3 of module M00007.
(12) D-Ribose 5-phosphate <=> D-Ribulose 5-phosphate. Reaction R01056 (CXX93_14660), as in step 5 of module M00007.
(13) From the product of step 11: D-Xylulose 5-phosphate <=> D-Ribulose 5-phosphate. Reaction R01529 (rpe), as in step 4 of module M00007.
(14) D-Ribulose 5-phosphate => D-Ribulose 1,5-bisphosphate. Reaction R01523. No gene is listed for this step.

## Pentose phosphate pathway (Pentose phosphate cycle) (module M00004, partly present)
(1) beta-D-Glucose 6-phosphate => D-Glucono-1,5-lactone 6-phosphate. Reaction R02736 or R10907. No gene is listed for this step.
(2) D-Glucono-1,5-lactone 6-phosphate => 6-Phospho-D-gluconate. D-Glucono-1,5-lactone 6-phosphate + H2O <=> 6-Phospho-D-gluconate (R02035, EC 3.1.1.31). Catalysed by 6-phosphogluconolactonase: pgl (CXX93_12910).
(3) 6-Phospho-D-gluconate => D-Ribulose 5-phosphate. 6-Phospho-D-gluconate + NADP+ <=> D-Ribulose 5-phosphate + CO2 + NADPH + H+ (R01528, EC 1.1.1.44). Catalysed by 6-phosphogluconate dehydrogenase: gnd (CXX93_02980), CXX93_03225. Alternatively: 6-Phospho-D-gluconate + NAD+ <=> D-Ribulose 5-phosphate + CO2 + NADH + H+ (R10221, EC 1.1.1.343). Catalysed by 6-phosphogluconate dehydrogenase: gnd, CXX93_03225.
(4) D-Ribulose 5-phosphate <=> D-Xylulose 5-phosphate. Reaction R01529 (rpe), as in step 4 of module M00007.
(5) From the product of step 3: D-Ribulose 5-phosphate <=> D-Ribose 5-phosphate. Reaction R01056 (CXX93_14660), as in step 5 of module M00007.
(6) D-Ribose 5-phosphate + D-Xylulose 5-phosphate <=> Sedoheptulose 7-phosphate + D-Glyceraldehyde 3-phosphate. Reaction R01641 (CXX93_12890), as in step 3 of module M00007.
(7) Sedoheptulose 7-phosphate + D-Glyceraldehyde 3-phosphate <=> D-Erythrose 4-phosphate + D-Fructose 6-phosphate. Reaction R08575 (tal), as in step 2 of module M00007.
(8) D-Erythrose 4-phosphate + D-Xylulose 5-phosphate <=> D-Fructose 6-phosphate + D-Glyceraldehyde 3-phosphate. Reaction R01067 (CXX93_12890), as in step 1 of module M00007.
(9) D-Fructose 6-phosphate <=> alpha-D-Glucose 6-phosphate. Reaction R13199 (CXX93_18010), as in step 2 of module M00001.
(10) alpha-D-Glucose 6-phosphate <=> beta-D-Glucose 6-phosphate (R02739, EC 5.3.1.9). Catalysed by glucose-6-phosphate isomerase: CXX93_18010.

## Glyoxylate cycle (module M00012, partly present)
(1) Acetyl-CoA + Oxaloacetate <=> Citrate. Reaction R00351 (CXX93_16210, CXX93_16215, CXX93_18155, CXX93_15855), as in step 1 of module M00009.
(2) Citrate => cis-Aconitate. Reaction R01325 (acnA), as in step 2 of module M00009.
(3) cis-Aconitate => Isocitrate. Reaction R01900 (acnA), as in step 2 of module M00009.
(4) Isocitrate => Glyoxylate. Isocitrate <=> Succinate + Glyoxylate (R00479, EC 4.1.3.1). Catalysed by isocitrate/methylisocitrate lyase: CXX93_00625.
(5) Acetyl-CoA + Glyoxylate <=> (S)-Malate. (S)-Malate + CoA <=> Acetyl-CoA + H2O + Glyoxylate (R00472, EC 2.3.3.9). Catalysed by malate synthase: CXX93_11915.
(6) (S)-Malate <=> Oxaloacetate. Reaction R00342. No gene is listed for this step.

## Further reactions
- Acetyl-CoA => Malonyl-CoA. ATP + Acetyl-CoA + HCO3- <=> ADP + Orthophosphate + Malonyl-CoA (R00742, EC 6.4.1.2). Catalysed by acetyl-CoA carboxylase biotin carboxyl carrier protein: CXX93_07620; acetyl-CoA/propionyl-CoA/long-chain acyl-CoA carboxylase, biotin carboxylase, biotin carboxyl carrier protein: CXX93_15820; acetyl-CoA/propionyl-CoA carboxylase carboxyl transferase subunit: CXX93_10310.
- 3-Hydroxypropionyl-CoA => Propenoyl-CoA. 3-Hydroxypropionyl-CoA <=> Propenoyl-CoA + H2O (R03045, EC 4.2.1.17). Catalysed by 3-hydroxyacyl-CoA dehydrogenase / enoyl-CoA hydratase / 3-hydroxybutyryl-CoA epimerase: CXX93_04015.
- 2-Methylfumaryl-CoA <=> 3-Methylfumaryl-CoA (R09283, EC 5.4.1.3). Catalysed by 2-methylfumaryl-CoA isomerase: CXX93_03660.
- 3-Methylfumaryl-CoA => (3S)-Citramalyl-CoA. 3-Methylfumaryl-CoA + H2O <=> (3S)-Citramalyl-CoA (R09282, EC 4.2.1.153). Catalysed by 3-methylfumaryl-CoA hydratase: CXX93_03630.
- Crotonoyl-CoA <=> (S)-3-Hydroxybutanoyl-CoA. (S)-3-Hydroxybutanoyl-CoA <=> Crotonoyl-CoA + H2O (R03026, EC 4.2.1.17). Catalysed by 3-hydroxyacyl-CoA dehydrogenase / enoyl-CoA hydratase / 3-hydroxybutyryl-CoA epimerase: CXX93_04015.
- (S)-3-Hydroxybutanoyl-CoA <=> Acetoacetyl-CoA. (S)-3-Hydroxybutanoyl-CoA + NAD+ <=> Acetoacetyl-CoA + NADH + H+ (R01975, EC 1.1.1.35). Catalysed by 3-hydroxyacyl-CoA dehydrogenase / enoyl-CoA hydratase / 3-hydroxybutyryl-CoA epimerase: CXX93_04015.
- Acetoacetyl-CoA <=> Acetyl-CoA. 2 Acetyl-CoA <=> CoA + Acetoacetyl-CoA (R00238, EC 2.3.1.16, 2.3.1.9). Catalysed by acetyl-CoA C-acetyltransferase: CXX93_00515, CXX93_00540, CXX93_00975, CXX93_01165, CXX93_01360, CXX93_03620, CXX93_04010, CXX93_08325, CXX93_15010, CXX93_15300, CXX93_16735.
- Phosphoenolpyruvate => Oxaloacetate. Orthophosphate + Oxaloacetate <=> H2O + Phosphoenolpyruvate + CO2 (R00345, EC 4.1.1.31). Catalysed by phosphoenolpyruvate carboxylase: CXX93_12935.
- (2S)-Ethylmalonyl-CoA <=> (2R)-Ethylmalonyl-CoA (R09979, EC 5.1.99.1). Catalysed by methylmalonyl-CoA/ethylmalonyl-CoA epimerase: mce.
- Pyruvate => Oxaloacetate. ATP + Pyruvate + HCO3- <=> ADP + Orthophosphate + Oxaloacetate (R00344, EC 6.4.1.1). Catalysed by pyruvate carboxylase: CXX93_11280, CXX93_15850.
- Hydrogen peroxide => Oxygen. 2 Hydrogen peroxide <=> Oxygen + 2 H2O (R00009, EC 1.11.1.6). Catalysed by catalase: CXX93_02510.
- Glycine => L-Serine. 5,10-Methylenetetrahydrofolate + Glycine + H2O <=> Tetrahydrofolate + L-Serine (R00945, EC 2.1.2.1). Catalysed by glycine hydroxymethyltransferase: CXX93_15435, CXX93_16625.
- (S)-Malate <=> Pyruvate. (S)-Malate + NAD+ <=> Pyruvate + CO2 + NADH + H+ (R00214, EC 1.1.1.38). Catalysed by malate dehydrogenase (oxaloacetate-decarboxylating): CXX93_04965.
- 5,10-Methylenetetrahydromethanopterin => 5-Methyl-5,6,7,8-tetrahydromethanopterin. 5,10-Methylenetetrahydromethanopterin + Reduced coenzyme F420 <=> 5-Methyl-5,6,7,8-tetrahydromethanopterin + Coenzyme F420 (R04464, EC 1.5.98.2). Catalysed by 5,10-methylenetetrahydromethanopterin reductase: CXX93_05420.
- Acetate => Acetyl-CoA. ATP + Acetate + CoA <=> AMP + Diphosphate + Acetyl-CoA (R00235, EC 6.2.1.1). Catalysed by acetyl-CoA synthetase: acs (CXX93_04495), CXX93_05930.
- 10-Formyltetrahydrofolate => 5,10-Methenyltetrahydrofolate. 5,10-Methenyltetrahydrofolate + H2O <=> 10-Formyltetrahydrofolate + H+ (R01655, EC 3.5.4.9). Catalysed by methylenetetrahydrofolate dehydrogenase (NADP+) / methenyltetrahydrofolate cyclohydrolase: CXX93_16185.
- 5,10-Methenyltetrahydrofolate => 5,10-Methylenetetrahydrofolate. 5,10-Methylenetetrahydrofolate + NADP+ <=> 5,10-Methenyltetrahydrofolate + NADPH (R01220, EC 1.5.1.5). Catalysed by methylenetetrahydrofolate dehydrogenase (NADP+) / methenyltetrahydrofolate cyclohydrolase: CXX93_16185.
- 5,10-Methylenetetrahydrofolate => 5-Methyltetrahydrofolate. 5-Methyltetrahydrofolate + NAD+ <=> 5,10-Methylenetetrahydrofolate + NADH + H+ (R07168, EC 1.5.1.54). Catalysed by methylenetetrahydrofolate reductase (NADH): CXX93_10800.
- Propanoyl-CoA => Propenoyl-CoA. Propanoyl-CoA + Oxygen <=> Propenoyl-CoA + Hydrogen peroxide (R12356, EC 1.3.3.6). Catalysed by acyl-CoA oxidase: CXX93_13250.
- 3-Oxopropanoate => Acetyl-CoA. 3-Oxopropanoate + CoA + NAD+ <=> Acetyl-CoA + CO2 + NADH + H+ (R00705, EC 1.2.1.18, 1.2.1.27). Catalysed by malonate-semialdehyde dehydrogenase (acetylating) / methylmalonate-semialdehyde dehydrogenase: mmsA (CXX93_02900), mmsA (CXX93_08320).
- 3-Oxopropanoate => Acetyl-CoA. 3-Oxopropanoate + CoA + NADP+ <=> Acetyl-CoA + CO2 + NADPH + H+ (R00706, EC 1.2.1.18). Catalysed by malonate-semialdehyde dehydrogenase (acetylating) / methylmalonate-semialdehyde dehydrogenase: mmsA.
- D-Ribose 5-phosphate <=> 5-Phospho-alpha-D-ribose 1-diphosphate. ATP + D-Ribose 5-phosphate <=> AMP + 5-Phospho-alpha-D-ribose 1-diphosphate (R01049, EC 2.7.6.1). Catalysed by ribose-phosphate pyrophosphokinase: CXX93_17295.
- 2-Oxoglutarate <=> L-Glutamate. L-Glutamate + NADP+ + H2O <=> 2-Oxoglutarate + Ammonia + NADPH + H+ (R00248, EC 1.4.1.3). Catalysed by glutamate dehydrogenase (NAD(P)+): CXX93_05470.
- Pyruvate => Acetyl-CoA. Pyruvate + CoA + NAD+ <=> Acetyl-CoA + CO2 + NADH + H+ (R00209, EC 1.2.1.104). Catalysed by pyruvate dehydrogenase E1 component: aceE (CXX93_10335); dihydrolipoyl dehydrogenase: lpdA; pyruvate dehydrogenase E2 component (dihydrolipoyllysine-residue acetyltransferase): sucB (CXX93_10580).
- Butanoyl-CoA => Crotonoyl-CoA. Butanoyl-CoA + FAD <=> FADH2 + Crotonoyl-CoA (R01175, EC 1.3.3.6). Catalysed by acyl-CoA oxidase: CXX93_13250.
- (S)-3-Hydroxybutanoyl-CoA <=> Acetoacetyl-CoA. (S)-3-Hydroxybutanoyl-CoA + NADP+ <=> Acetoacetyl-CoA + NADPH + H+ (R01976, EC 1.1.1.157). Catalysed by 3-hydroxybutyryl-CoA dehydrogenase: CXX93_00620, CXX93_08010, CXX93_11690, CXX93_16780.
- 2-Oxoglutarate => Succinyl-CoA. 2-Oxoglutarate + CoA + NAD+ <=> Succinyl-CoA + CO2 + NADH + H+ (R08549, EC 1.2.1.105). Catalysed by dihydrolipoyl dehydrogenase: lpdA; multifunctional 2-oxoglutarate metabolism enzyme: kgd.
- alpha-D-Glucose 6-phosphate <=> beta-D-Fructose 6-phosphate (R02740, EC 5.3.1.9). Catalysed by glucose-6-phosphate isomerase: CXX93_18010.
- L-Serine => Ammonia + Pyruvate. L-Serine <=> Pyruvate + Ammonia (R00220, EC 4.3.1.19). Catalysed by threonine dehydratase: CXX93_10970.
- Formate => CO2. Formate + NAD+ <=> H+ + CO2 + NADH (R00519, EC 1.17.1.9). Catalysed by formate dehydrogenase major subunit: CXX93_08205, CXX93_08210.
- Formaldehyde => Formate. 2 Formaldehyde + H2O <=> Formate + Methanol (R00614, EC 1.2.98.1). Catalysed by formaldehyde dismutase / methanol dehydrogenase: mdo (CXX93_15365).
- Formaldehyde => Formate. S-(Hydroxymethyl)glutathione + NAD+ <=> S-Formylglutathione + NADH + H+ (R06983, EC 1.1.1.284). Catalysed by S-(hydroxymethyl)glutathione dehydrogenase / alcohol dehydrogenase: CXX93_10280.

## Modules complete in this genome
- Serine biosynthesis, glycerate-3P => serine (M00020)
- Cysteine biosynthesis, serine => cysteine (M00021)
- Citrate cycle, first carbon oxidation, oxaloacetate => 2-oxoglutarate (M00010)
- Citrate cycle, second carbon oxidation, 2-oxoglutarate => oxaloacetate (M00011)
- Glycolysis, core module involving three-carbon compounds (M00002)
- PRPP biosynthesis, ribose-5P => PRPP (M00005)
- Glycolysis (Embden-Meyerhof pathway), glucose => pyruvate (M00001)
- Pentose phosphate pathway, non-oxidative phase, fructose-6P => ribose-5P (M00007)
- Citrate cycle (TCA cycle, Krebs cycle) (M00009)
- Propanoyl-CoA metabolism, propanoyl-CoA => succinyl-CoA (M00741)
- Glycine cleavage system (M00621)
- Phosphate acetyltransferase-acetate kinase pathway, acetyl-CoA => acetate (M00579)
- Pyruvate oxidation, pyruvate => acetyl-CoA (M00307)
- Methylcitrate cycle (M00982)
